One subsystem of AGORA2 Streptococcus mutans ST1, a genome-scale metabolic model of Streptococcus mutans ST1, version 2.01: 6 reactions and 7 genes.

1. Pyridoxine biosynthesis glutamine amidotransferase, EC 2.4.2.-
   Glyceraldehyde 3-phosphate + L-glutamine + D-ribulose 5-phosphate(2-) => L-glutamate + 3 Water + proton + hydrogenphosphate + Pyridoxal 5-phosphate  (cytosol)

2. O-Phospho-4-hydroxy-L-threonine:2-oxoglutarate aminotransferase, EC 2.6.1.52
   L-glutamate + 2-Oxo-3-hydroxy-4-phosphobutanoate <=> 2-Oxoglutarate + O-Phospho-4-hydroxy-L-threonine  (cytosol)
   Genes: 857118.3.366.peg

3. 4-Hydroxy-L-threonine synthase, EC 4.2.3.1
   Water + O-Phospho-4-hydroxy-L-threonine => 4-Hydroxy-L-threonine + hydrogenphosphate  (cytosol)
   Genes: SMU83_RS06190 or WP_002296884.1

4. Pyridoxamine Kinase, EC 2.7.1.35
   ATP + Pyridoxamine => ADP + proton + Pyridoxamine 5-phosphate  (cytosol)
   Genes: SMU83_RS05620 or (WP_002273162.1 or SMU83_RS05575)

5. Pyridoxal Kinase, EC 2.7.1.35
   ATP + Pyridoxal => ADP + proton + Pyridoxal 5-phosphate  (cytosol)
   Genes: 857118.3.813_11.peg

6. Pyridoxine Kinase, EC 2.7.1.35
   ATP + Pyridoxine => ADP + proton + Pyridoxine 5-phosphate  (cytosol)
   Genes: SMU83_RS05620 or (WP_002273162.1 or SMU83_RS05575)

Subsystem: Vitamin B6 metabolism